Organism: Rattus norvegicus
Category: Metabolic

## Reactions and transport
1. NADH + Dihydroxyacetone phosphate + Hydrogen Ion => NAD + Glycerol 3-phosphate; enzyme: Glycerol-3-phosphate dehydrogenase [NAD(+)], cytoplasmic (Gpd1l)
2. Glycerol 3-phosphate + Stearidonoyl-CoA => Coenzyme A + LPA(18:4(6Z,9Z,12Z,15Z)/0:0); enzyme: Glycerol-3-phosphate acyltransferase 2, mitochondrial (Gpat2)
3. Transport: LPA(18:4(6Z,9Z,12Z,15Z)/0:0) [Mitochondrial Outer Membrane] => LPA(18:4(6Z,9Z,12Z,15Z)/0:0) [Endoplasmic Reticulum Membrane]
4. LPA(18:4(6Z,9Z,12Z,15Z)/0:0) + Eicosatetraenoyl-CoA => Coenzyme A + PA(18:4(6Z,9Z,12Z,15Z)/20:4(8Z,11Z,14Z,17Z)); enzyme: 1-acylglycerol-3-phosphate O-acyltransferase 1
5. PA(18:4(6Z,9Z,12Z,15Z)/20:4(8Z,11Z,14Z,17Z)) + Water => DG(18:4(6Z,9Z,12Z,15Z)/20:4(8Z,11Z,14Z,17Z)/0:0) + Phosphate; enzyme: Lipin 2
6. Docosahexaenoyl-CoA + DG(18:4(6Z,9Z,12Z,15Z)/20:4(8Z,11Z,14Z,17Z)/0:0) => Coenzyme A + TG(18:4(6Z,9Z,12Z,15Z)/20:4(8Z,11Z,14Z,17Z)/22:6(4Z,7Z,10Z,13Z,16Z,19Z)); enzyme: Diacylglycerol O-acyltransferase (Dgat1)

## Linked pathways
Glycolysis via Dihydroxyacetone phosphate

## Proteins
Glycerol-3-phosphate dehydrogenase [NAD(+)] (Gpd1l, D3ZAP9); Glycerol-3-phosphate acyltransferase 2, mitochondrial (Gpat2, D3ZI76); 1-acylglycerol-3-phosphate O-acyltransferase 1; Lipin 2; Diacylglycerol O-acyltransferase 1 (Dgat1, Q9ERM3)

## Metabolites
Coenzyme A; DG(18:4(6Z,9Z,12Z,15Z)/20:4(8Z,11Z,14Z,17Z)/0:0); Dihydroxyacetone phosphate; Docosahexaenoyl-CoA; Eicosatetraenoyl-CoA; Glycerol 3-phosphate; Hydrogen Ion; LPA(18:4(6Z,9Z,12Z,15Z)/0:0); NAD; NADH; PA(18:4(6Z,9Z,12Z,15Z)/20:4(8Z,11Z,14Z,17Z)); Phosphate; Stearidonoyl-CoA; TG(18:4(6Z,9Z,12Z,15Z)/20:4(8Z,11Z,14Z,17Z)/22:6(4Z,7Z,10Z,13Z,16Z,19Z)); Water

## Summary
A triglyceride (TG, triacylglycerol, TAG, or triacylglyceride) is an ester derived from glycerol and three fatty acids. Triglycerides are the main constituents of body fat in humans and other animals, as well as vegetable fat. They are also present in the blood to enable the bidirectional transference of adipose fat and blood glucose from the liver, and are a major component of human skin oils (Wikipedia). De novo biosynthesis of triglycerides is also known as the phosphatidic acid pathway, and it is mainly associated with the liver and adipose tissue. All membrane-localized enzymes are coloured dark green in the image. First, dihydroxyacetone phosphate (or glycerone phosphate) from glycolysis is used by the cytosolic enzyme glycerol-3-phosphate dehydrogenase [NAD(+)] to synthesize sn-glycerol 3-phosphate. Second, the mitochondrial outer membrane enzyme glycerol-3-phosphate acyltransferase esterifies an acyl-group to the sn-1 position of sn-glycerol 3-phosphate to form 1-acyl-sn-glycerol 3-phosphate (lysophosphatidic acid or LPA). The next three steps are localized to the endoplasmic reticulum membrane. The enzyme 1-acyl-sn-glycerol-3-phosphate acyltransferase converts LPA into phosphatidic acid (1,2-diacyl-sn-glycerol 3-phosphate) by esterifying an acyl-group to the sn-2 position of the glycerol backbone. Next, magnesium-dependent phosphatidate phosphatase catalyzes the conversion of phosphatidic acid into diacylglycerol. Last, the enzyme diacylglycerol O-acyltransferase synthesizes triacylglycerol from diacylglycerol and a fatty acyl-CoA.

Pathway: De Novo Triacylglycerol Biosynthesis TG(18:4(6Z,9Z,12Z,15Z)/20:4(8Z,11Z,14Z,17Z)/22:6(4Z,7Z,10Z,13Z,16Z,19Z)) (SMP0091398, PW092418)